One subsystem of L_lactis_3A (DriesClose/Validation-PaRMMoSaHN), a genome-scale metabolic model of an organism or community that the file does not name: 7 reactions and 5 genes.

1. pyruvate:NAD+ 2-oxidoreductase (CoA-acetylating), EC 1.8.1.4, 1.6.4.3
   Pyruvate + NAD + CoA → CO2 + NADH + Acetyl-CoA  (cytosol)
   Genes: (EABAIN_00235 and EABAIN_00240) or EABAIN_00225 or EABAIN_00230 or EABAIN_11385

2. glycine synthase, EC 1.8.1.4, 1.6.4.3
   NAD + Glycine + Tetrahydrofolate → CO2 + NADH + NH3 + 5-10-Methylenetetrahydrofolate  (cytosol)
   Genes: EABAIN_00225 or EABAIN_11385

3. Dihydrolipoamide:NAD+ oxidoreductase, EC 1.8.1.4, 1.6.4.3
   NAD + Dihydrolipoamide ⇌ H+ + NADH + Lipoamide  (cytosol)
   Genes: EABAIN_00225 or EABAIN_11385

4. 2-oxoadipate dehydrogenase complex, EC 1.8.1.4, 1.6.4.3
   H+ + NAD + CoA + 2-Oxoadipate → CO2 + NADH + Glutaryl-CoA  (cytosol)
   Genes: EABAIN_00225 or EABAIN_00230 or EABAIN_11385

5. dihydrolipoylprotein:NAD+ oxidoreductase, EC 1.8.1.4, 1.6.4.3
   NAD + Dihydrolipolprotein ⇌ H+ + NADH + Lipoylprotein  (cytosol)
   Genes: EABAIN_00225 or EABAIN_11385

6. 2-Oxoglutarate dehydrogenase complex, EC 1.8.1.4, 1.6.4.3
   NAD + 2-Oxoglutarate + CoA → CO2 + NADH + Succinyl-CoA  (cytosol)
   Genes: EABAIN_00225 or EABAIN_00230 or EABAIN_11385

7. enzyme N6-(dihydrolipoyl)lysine:NAD+ oxidoreductase, EC 1.8.1.4, 1.6.4.3
   NAD + Dihydrolipoamide-E ⇌ H+ + NADH + Enzyme N6-(lipoyl)lysine  (cytosol)
   Genes: EABAIN_00225 or EABAIN_11385

Subsystem: glycine cleavage